Cystobacter fuscus strain DSM 52655 (danielriosgarza/state_of_the_art_gapfilling): Pantothenate and CoA biosynthesis
Organism: Cystobacter fuscus
9 reactions and 8 genes.
The model file names no subsystems; reactions are grouped by the subsystem or pathway that their identifiers have in BiGG, VMH, KEGG or MetaCyc, so a group may be only a fragment of its pathway.

1. 2,3-Dihydroxy-3-methylbutanoate hydro-lyase (rxn00898_c), EC 4.2.1.9
   2,3-Dihydroxy-isovalerate => H2O + 3-Methyl-2-oxobutanoate  (cytosol)
   Genes: 43_._3_._peg_._7143

2. 5,10-Methylenetetrahydrofolate:3-methyl-2-oxobutanoate hydroxymethyltransferase (rxn00912_c), EC 2.1.2.11
   H2O + 3-Methyl-2-oxobutanoate + 5-10-Methylenetetrahydrofolate <=> Tetrahydrofolate + 2-Dehydropantoate  (cytosol)
   Genes: 43_._3_._peg_._8258

3. (R)-Pantoate:NADP+ 2-oxidoreductase (rxn01790_c), EC 1.1.1.169
   NADP + Pantoate <=> NADPH + H+ + 2-Dehydropantoate  (cytosol)
   Genes: 43_._3_._peg_._4894

4. ATP:pantothenate 4'-phosphotransferase (rxn12510_c), EC 2.7.1.33
   ATP + PAN <=> ADP + H+ + 4-phosphopantothenate  (cytosol)
   Genes: 43_._3_._peg_._4078 or 43_._3_._peg_._2332

5. (R)-4'-Phosphopantothenate:L-cysteine ligase (rxn09177_c), EC 6.3.2.5
   CTP + L-Cysteine + 4-phosphopantothenate => PPi + CMP + 2 H+ + (R)-4'-Phosphopantothenoyl-L-cysteine  (cytosol)
   Genes: 43_._3_._peg_._6097

6. N-[(R)-4'-Phosphopantothenoyl]-L-cysteine carboxy-lyase (rxn02341_c), EC 4.1.1.36
   H+ + (R)-4'-Phosphopantothenoyl-L-cysteine => CO2 + Phosphopantetheine  (cytosol)
   Genes: 43_._3_._peg_._6097 and 43_._3_._peg_._6097

7. ATP:pantetheine-4'-phosphate adenylyltransferase (rxn02175_c), EC 2.7.7.3
   ATP + Phosphopantetheine <=> PPi + Dephospho-CoA  (cytosol)
   Genes: 43_._3_._peg_._5950

8. ATP:dephospho-CoA 3'-phosphotransferase (rxn00100_c), EC 2.7.1.24
   ATP + Dephospho-CoA => ADP + CoA + H+  (cytosol)
   Genes: 43_._3_._peg_._6850

9. (R)-4'-Phosphopantothenate:L-cysteine ligase (rxn12512_c), EC 6.3.2.5, 6.3.2.51
   ATP + L-Cysteine + 4-phosphopantothenate => PPi + AMP + 2 H+ + (R)-4'-Phosphopantothenoyl-L-cysteine  (cytosol)
   Genes: 43_._3_._peg_._6097

Genes: 43_._3_._peg_._6097, 43_._3_._peg_._7143, 43_._3_._peg_._6850, 43_._3_._peg_._5950, 43_._3_._peg_._4078, 43_._3_._peg_._2332, 43_._3_._peg_._4894, 43_._3_._peg_._8258